One subsystem of AGORA2 Staphylococcus aureus 04 02981, a genome-scale metabolic model of Staphylococcus aureus 04 02981, version 2.01: 8 reactions and 8 genes.

1. 4-hydroxy-tetrahydrodipicolinate synthase
   L-Aspartate 4-semialdehyde + Pyruvate ⇌ 4-hydroxy-tetrahydrodipicolinate + H2O + H+  (cytosol)
   Genes: 703339.3.1375.peg

2. 4-hydroxy-tetrahydrodipicolinate reductase
   4-hydroxy-tetrahydrodipicolinate + H+ + NADH ⇌ H2O + NAD+ + 2,3,4,5-Tetrahydrodipicolinate  (cytosol)
   Genes: 703339.3.1376.peg

3. L,L-diaminopimelate aminotransferase (irreversible)
   L-glutamate + H2O + H+ + 2,3,4,5-Tetrahydrodipicolinate → LL-2,6-Diaminoheptanedioate + 2-Oxoglutarate  (cytosol)
   Genes: 703339.3.1377.peg

4. diaminopimelate epimerase, EC 5.1.1.7
   LL-2,6-Diaminoheptanedioate ⇌ meso-2,6-Diaminoheptanedioate  (cytosol)
   Genes: SA2981_RS07165

5. diaminopimelate decarboxylase, EC 4.1.1.20
   meso-2,6-Diaminoheptanedioate + H+ → CO2 + L-lysine  (cytosol)
   Genes: 703339.3.1673_21.peg

6. lysine decarboxylase, EC 4.1.1.18
   H+ + L-lysine → 1,5-Diaminopentane + CO2  (cytosol)
   Genes: SA2981_RS02380

7. Acetyl-L,L-diaminopimelate aminotransferase, EC 2.6.1.-
   2-Oxoglutarate + N6-Acetyl-LL-2,6-diaminoheptanedioate ⇌ N Acetyl L 2 amino 6 oxopimelate + L-glutamate  (cytosol)
   Genes: 703339.3.1378.peg

8. N-acetyl-L,L-diaminopimelate deacetylase irreversible
   H2O + N6-Acetyl-LL-2,6-diaminoheptanedioate → LL-2,6-Diaminoheptanedioate + Acetate  (cytosol)
   Genes: 703339.3.1379_18.peg

Genes: 703339.3.1377.peg, 703339.3.1376.peg, 703339.3.1375.peg, 703339.3.1378.peg, 703339.3.1379_18.peg, 703339.3.1673_21.peg, SA2981_RS07165, SA2981_RS02380

Subsystem: Lysine metabolism